One subsystem of . (ModelSEED/MicrobiomeNotebooks), a genome-scale metabolic model of [Eubacterium] siraeum DSM 15702: 23 reactions and 20 genes.
The model file names no subsystems; reactions are grouped by the subsystem or pathway that their identifiers have in BiGG, VMH, KEGG or MetaCyc, so a group may be only a fragment of its pathway.

1. UTP:D-Tagatose 6-phosphate 1-phosphotransferase, EC 2.7.1.11
   UTP + D-Tagatose 6-phosphate -> UDP + H+ + D-Tagatose 1,6-biphosphate  (cytosol)
   Genes: EIBLKL_05545 or EIBLKL_08865 or EIBLKL_11915

2. ATP:D-tagatose-6-phosphate 1-phosphotransferase, EC 2.7.1.11, 2.7.1.144, 2.7.1.56
   ATP + D-Tagatose 6-phosphate <-> ADP + H+ + D-Tagatose 1,6-biphosphate  (cytosol)
   Genes: EIBLKL_05545 or EIBLKL_08865 or EIBLKL_11915

3. ITP:D-Tagatose 6-phosphate 1-phosphotransferase, EC 2.7.1.11
   ITP + D-Tagatose 6-phosphate <-> H+ + IDP + D-Tagatose 1,6-biphosphate  (cytosol)
   Genes: EIBLKL_05545 or EIBLKL_08865 or EIBLKL_11915

4. 3-O-alpha-D-Galactosyl-1D-myo-inositol galactohydrolase, EC 3.2.1.22
   H2O + Galactinol <-> Galactose + L-Inositol  (cytosol)
   Genes: EIBLKL_00320 or EIBLKL_00460 or EIBLKL_05215

5. Epimelibiose galactohydrolase, EC 3.2.1.22
   H2O + Epimelibiose <-> Galactose + D-Mannose  (cytosol)
   Genes: EIBLKL_00320 or EIBLKL_00460 or EIBLKL_05215

6. melibiose galactohydrolase, EC 3.2.1.22
   H2O + Melibiose <-> D-Glucose + Galactose  (cytosol)
   Genes: EIBLKL_00320 or EIBLKL_00460 or EIBLKL_05215

7. Galactosylglycerol galactohydrolase, EC 3.2.1.22
   H2O + Galactosylglycerol <-> Glycerol + Galactose  (cytosol)
   Genes: EIBLKL_00320 or EIBLKL_00460 or EIBLKL_05215

8. ATP:D-galactose 1-phosphotransferase, EC 2.7.1.6
   ATP + Galactose -> ADP + H+ + D-Galactose 1-phosphate  (cytosol)
   Genes: EIBLKL_01835

9. UTP:alpha-D-galactose-1-phosphate uridylyltransferase, EC 2.7.7.10
   UTP + D-Galactose 1-phosphate -> PPi + UDP-galactose  (cytosol)
   Genes: EIBLKL_07160

10. UDPglucose 4-epimerase, EC 5.1.3.2
   UDP-glucose <-> UDP-galactose  (cytosol)
   Genes: EIBLKL_04400 or EIBLKL_05200

11. UDP-D-galactopyranose furanomutase, EC 5.4.99.9
   UDP-galactose <-> UDP-D-galacto-1,4-furanose  (cytosol)
   Genes: EIBLKL_01575 or EIBLKL_04410

12. UDPglucose:alpha-D-galactose-1-phosphate uridylyltransferase, EC 2.7.7.12
   UDP-glucose + D-Galactose 1-phosphate <-> UDP-galactose + Glucose-1-phosphate  (cytosol)
   Genes: EIBLKL_07160

13. ATP:D-galactose 1-phosphotransferase, EC 2.7.1.6
   ATP + alpha-D-Galactose <-> ADP + H+ + D-Galactose 1-phosphate  (cytosol)
   Genes: EIBLKL_01835

14. Melibiitol galactohydrolase, EC 3.2.1.22
   H2O + Melibiitol <-> Galactose + Sorbitol  (cytosol)
   Genes: EIBLKL_00320 or EIBLKL_00460 or EIBLKL_05215

15. D-galactose 1-epimerase
   Galactose <-> alpha-D-Galactose  (cytosol)
   Genes: EIBLKL_05845 or EIBLKL_07770

16. Lactose galactohydrolase, EC 3.2.1.108, 3.2.1.23
   H2O + LACT <-> Galactose + ALPHA-D-GLUCOSE  (cytosol)
   Genes: EIBLKL_03635 or EIBLKL_05685 or EIBLKL_05690 or EIBLKL_08180 or EIBLKL_11395

17. CTP:D-Tagatose 6-phosphate 1-phosphotransferase, EC 2.7.1.11
   CTP + D-Tagatose 6-phosphate -> H+ + CDP + D-Tagatose 1,6-biphosphate  (cytosol)
   Genes: EIBLKL_05545 or EIBLKL_08865 or EIBLKL_11915

18. Stachyose fructohydrolase, EC 3.2.1.26
   H2O + Stachyose <-> D-Fructose + Manninotriose  (cytosol)
   Genes: EIBLKL_08290

19. rxn03838, EC 3.2.1.22
   H2O + Manninotriose -> Galactose + Melibiose  (cytosol)
   Genes: EIBLKL_00320 or EIBLKL_00460 or EIBLKL_05215

20. a-galactosidase (stachyose), EC 3.2.1.22
   H2O + Stachyose -> Galactose + Melitose  (cytosol)
   Genes: EIBLKL_00320 or EIBLKL_00460 or EIBLKL_05215

21. Raffinose galactohydrolase, EC 3.2.1.22
   H2O + Melitose -> Sucrose + Galactose  (cytosol)
   Genes: EIBLKL_00320 or EIBLKL_00460 or EIBLKL_05215

22. sucrose glucohydrolase, EC 3.2.1.10, 3.2.1.20, 3.2.1.48
   H2O + Sucrose -> D-Glucose + D-Fructose  (cytosol)
   Genes: EIBLKL_08290

23. Raffinose fructohydrolase, EC 3.2.1.26
   H2O + Melitose -> D-Fructose + Melibiose  (cytosol)
   Genes: EIBLKL_08290

Genes: EIBLKL_05545, EIBLKL_08865, EIBLKL_11915, EIBLKL_00320, EIBLKL_00460, EIBLKL_05215, EIBLKL_08290, EIBLKL_04400, EIBLKL_05200, EIBLKL_01575, EIBLKL_04410, EIBLKL_07160, EIBLKL_01835, EIBLKL_05845, EIBLKL_07770, EIBLKL_03635, EIBLKL_05685, EIBLKL_05690, EIBLKL_08180, EIBLKL_11395

Subsystem: Galactose metabolism